One subsystem of AGORA2 Bacteroides stercoris CC31F, a genome-scale metabolic model of Bacteroides stercoris CC31F, version 2.01: 17 reactions and 21 genes.

- Citrate <=> cis-Aconitate + Water in the cytosol. aconitase (half-reaction A, Citrate hydro-lyase) (EC 4.2.1.3), encoded by unknown gene and (HMPREF1181_RS08305 or WP_016661804.1). MetaNetX MNXR443.
- cis-Aconitate + Water <=> Isocitrate in the cytosol. aconitase (half-reaction B, Isocitrate hydro-lyase) (EC 4.2.1.3), encoded by unknown gene and (WP_016661804.1 or HMPREF1181_RS08305). MetaNetX MNXR30609.
- Isocitrate + Nicotinamide adenine dinucleotide phosphate => 2-Oxoglutarate + Carbon dioxide + Nicotinamide adenine dinucleotide phosphate - reduced in the cytosol. Isocitrate Dehydrogenase (NADP) (EC 1.1.1.42), encoded by 1073351.3.1710_7.peg.
- Carbon dioxide + Reduced ferredoxin + Succinyl-CoA <=> 2-Oxoglutarate + Coenzyme A + Oxidized ferredoxin + proton in the cytosol. 2-oxoglutarate synthase (rev) (EC 1.2.7.3), encoded by 1073351.3.227_14.peg or 1073351.3.228_15.peg or 1073351.3.905_14.peg or 1073351.3.907_15.peg or 1073351.3.908_17.peg. MetaNetX MNXR84838.
- Citrate + Coenzyme A + proton <=> Acetyl-CoA + Water + Oxaloacetate in the cytosol. Oxaloacetate synthase, reversible (EC 2.3.3.1, 2.3.3.3, 4.1.3.7), encoded by 1073351.3.1709.peg. MetaNetX MNXR1298.
- L-malate + Nicotinamide adenine dinucleotide <=> proton + Nicotinamide adenine dinucleotide - reduced + Oxaloacetate in the cytosol. Malate Dehydrogenase (EC 1.1.1.299, 1.1.1.37), encoded by 1073351.3.1368_38.peg or 1073351.3.729_38.peg. Rhea 21435; KEGG R00342; MetaNetX MNXR101439.
- ITP(3-) + Oxaloacetate => Carbon dioxide + IDP(3-) + Phosphoenolpyruvate in the cytosol. ITP oxaloacetate carboxy lyase adding ITP phosphoenolpyruvate forming, irreversible, encoded by WP_005653457.1 or HMPREF1181_RS10905.
- ATP + Oxaloacetate <=> ADP + Carbon dioxide + Phosphoenolpyruvate in the cytosol. phosphoenolpyruvate carboxykinase (EC 4.1.1.49), no gene assigned. MetaNetX MNXR4383.
- Flavin adenine dinucleotide reduced + Ubiquinone-8 <=> Flavin adenine dinucleotide oxidized + Ubiquinol-8 in the cytosol. succinate dehyrdogenase (EC 1.3.99.1), encoded by (HMPREF1181_RS01480 or WP_016660906.1) and HMPREF1181_RS01485. MetaNetX MNXR84240.
- Fumarate + Menaquinol 8 => Menaquinone 8 + Succinate in the cytosol. fumarate reductase (EC 1.3.99.1), encoded by 1073351.3.298_22.peg or 1073351.3.299_23.peg. MetaNetX MNXR26704.
- Menaquinone 8 + Succinate => Fumarate + Menaquinol 8 in the cytosol. succinate dehydrogenase (irreversible) (menaquinone8), encoded by 1073351.3.297_32.peg.
- 2-Demethylmenaquinol 8 + Fumarate => 2-Demethylmenaquinone 8 + Succinate in the cytosol. fumarate reductase (EC 1.3.99.1), encoded by 1073351.3.298_22.peg or 1073351.3.299_23.peg. MetaNetX MNXR69006.
- Flavin adenine dinucleotide oxidized + Succinate <=> Flavin adenine dinucleotide reduced + Fumarate in the cytosol. succinate dehydrogenase (EC 1.3.5.2), no gene assigned. MetaNetX MNXR82874.
- Fumarate + Ubiquinol-8 => Ubiquinone-8 + Succinate in the cytosol. fumarate reductase (EC 1.3.99.1), no gene assigned.
- Ubiquinone-8 + Succinate => Fumarate + Ubiquinol-8 in the cytosol. succinate dehydrogenase (irreversible) (EC 1.3.5.2), encoded by 1073351.3.297_32.peg. MetaNetX MNXR69008.
- Fumarate + Water <=> L-malate in the cytosol. Fumarase (EC 4.2.1.2), encoded by 1073351.3.1952_34.peg or 1073351.3.2329_36.peg. Rhea 12463; KEGG R01082; MetaNetX MNXR99705.
- ATP + Coenzyme A + Succinate <=> ADP + hydrogenphosphate + Succinyl-CoA in the cytosol. succinyl-CoA synthetase (ADP-forming) (EC 6.2.1.5), no gene assigned. MetaNetX MNXR4958.

Subsystem: Citric acid cycle